One subsystem of 2676753.3 (emmamglass/bacterialvaginosis_interactions), a genome-scale metabolic model of Bifidobacteriaceae bacterium NR043: 12 reactions and 12 genes.
The model file names no subsystems; reactions are grouped by the subsystem or pathway that their identifiers have in BiGG, VMH, KEGG or MetaCyc, so a group may be only a fragment of its pathway.
Identifiers like gva:HMPREF0424_1294 are KEGG genes, often of other species, which seem to stand in for this genome's matching genes.

- Maltose <=> TRHL in the cytosol. Maltose alpha-D-glucosylmutase (EC 5.4.99.16), encoded by gva:HMPREF0424_1294.
- Brachiose + H2O <=> beta-D-Glucose + ALPHA-D-GLUCOSE in the cytosol. Isomaltose 6-alpha-D-glucanohydrolase (EC 3.2.1.10), encoded by gva:HMPREF0424_1332.
- CELB + H2O <=> 2 beta-D-Glucose in the cytosol. Cellobiose Glucohydrolase (EC 3.2.1.21), encoded by now:GBF35_11770.
- H2O + Maltose <=> 2 ALPHA-D-GLUCOSE in the cytosol. maltose glucohydrolase (EC 3.2.1.20), encoded by gwc:GWCH70_0704.
- H2O + Sucrose <=> ALPHA-D-GLUCOSE + FRUCTOSE in the cytosol. R06088 (EC 3.2.1.20, 3.2.1.26, 3.2.1.48), encoded by gwc:GWCH70_0704.
- Cellopentaose + H2O <=> Cellotetraose + ALPHA-D-GLUCOSE in the cytosol. 1,4-beta-D-Glucan glucohydrolase (EC 3.2.1.74), no gene assigned.
- Cellohexaose + H2O <=> Cellopentaose + ALPHA-D-GLUCOSE in the cytosol. 1,4-beta-D-Glucan glucohydrolase (EC 3.2.1.74), no gene assigned.
- H2O + Celloheptaose <=> Cellohexaose + ALPHA-D-GLUCOSE in the cytosol. 1,4-beta-D-Glucan glucohydrolase (EC 3.2.1.74), no gene assigned.
- FRUCTOSE + ATP <=> ADP + H+ + 6-O-phosphonato-beta-D-fructofuranose in the cytosol. Hexokinase (EC 2.7.1.1, 2.7.1.4), encoded by gva:HMPREF0424_0462.
- Amylose + Glucose-1-phosphate <=> Phosphate + Starch in the cytosol. 1,4-alpha-D-Glucan:orthophosphate alpha-D-glucosyltransferase (EC 2.4.1.1), encoded by gva:HMPREF0424_0023 or gva:HMPREF0424_1299 or gva:HMPREF0424_0251 or gvg:HMPREF0421_21227 or gva:HMPREF0424_1298.
- beta-D-Glucose 1-phosphate <=> beta-D-Glucose 6-phosphate in the cytosol. beta-D-Glucose 1-phosphate 1,6-phosphomutase (EC 5.4.2.6), encoded by aarg:Aargi30884_05980 or bvv:BHK69_26405.
- D-Glucoside + H2O <=> ROH + D-Glucose in the cytosol. D-Glucoside glucohydrolase (EC 3.2.1.21), encoded by now:GBF35_11770.

Genes: gva:HMPREF0424_1294, gva:HMPREF0424_0462, gva:HMPREF0424_1332, gva:HMPREF0424_0023, gva:HMPREF0424_1299, gva:HMPREF0424_0251, gvg:HMPREF0421_21227, gva:HMPREF0424_1298, aarg:Aargi30884_05980, bvv:BHK69_26405, now:GBF35_11770, gwc:GWCH70_0704

Subsystem: Starch and sucrose metabolism